factor 430 biosynthesis in Methanosarcina barkeri str. Fusaro
Subsystem of No description (dengxiao01/model_contorl), a genome-scale metabolic model of Methanosarcina barkeri str. Fusaro. It holds 3 reactions and 3 genes.
The model file names no subsystems; reactions are grouped by the subsystem or pathway that their identifiers have in BiGG, VMH, KEGG or MetaCyc, so a group may be only a fragment of its pathway.

1. mnxr122125, EC 6.4.1.9
   ATP + 15,17(3)-seco-F430-17(3)-acid ⇌ ADP + coenzyme F430 + phosphate  (generic compartment 1)
   Genes: cfbE;Mbar_A0345

2. mnxr189321, EC 6.3.5.12
   Ni-sirohydrochlorin a,c-diamide + 2 H(+) + 2 ADP + 2 L-glutamate + 2 phosphate ⇌ Ni-sirohydrochlorin + 2 L-glutamine + 2 ATP + 2 H2O  (generic compartment 1)
   Genes: cbiA;cfbB;Mbar_A0348

3. mnxr122121, EC 4.99.1.11
   Ni-sirohydrochlorin + 2 H(+) ⇌ Ni(2+) + sirohydrochlorin  (generic compartment 1)
   Genes: cbiX;cfbA

Genes: cbiX;cfbA, cfbE;Mbar_A0345, cbiA;cfbB;Mbar_A0348